Cardiolipin Biosynthesis CL(a-13:0/a-15:0/i-24:0/i-21:0) (SMP0044286, PW045190)

Organism: Homo sapiens
Category: Disease

Description
Cardiolipin (CL) is an important component of the inner mitochondrial membrane where it constitutes about 20% of the total lipid composition. It is essential for the optimal function of numerous enzymes that are involved in mitochondrial energy metabolism. (Wikipedia) Cardiolipin biosynthesis occurs mainly in the mitochondria, but there also exists an alternative synthesis route for CDP-diacylglycerol that takes place in the endoplasmic reticulum. This second route may supplement this pathway. All membrane-localized enzymes are coloured dark green in the image. First, dihydroxyacetone phosphate (or glycerone phosphate) from glycolysis is used by the cytosolic enzyme glycerol-3-phosphate dehydrogenase [NAD(+)] to synthesize sn-glycerol 3-phosphate. Second, the mitochondrial outer membrane enzyme glycerol-3-phosphate acyltransferase esterifies an acyl-group to the sn-1 position of sn-glycerol 3-phosphate to form 1-acyl-sn-glycerol 3-phosphate (lysophosphatidic acid or LPA). Third, the enzyme 1-acyl-sn-glycerol-3-phosphate acyltransferase converts LPA into phosphatidic acid (PA or 1,2-diacyl-sn-glycerol 3-phosphate) by esterifying an acyl-group to the sn-2 position of the glycerol backbone. PA is then transferred to the inner mitochondrial membrane to continue cardiolipin synthesis. Fourth, magnesium-dependent phosphatidate cytidylyltransferase catalyzes the conversion of PA into CDP-diacylglycerol. Fifth, CDP-diacylglycerol--glycerol-3-phosphate 3-phosphatidyltransferase synthesizes phosphatidylglycerophosphate (PGP). Sixth, phosphatidylglycerophosphatase and protein-tyrosine phosphatase dephosphorylates PGP to form phosphatidylglycerol (PG). Last, cardiolipin synthase catalyzes the synthesis of cardiolipin by transferring a phosphatidyl group from a second CDP-diacylglycerol to PG. It requires a divalent metal cation cofactor. Newly synthesized cardiolipins undergo remodeling, a process carried out by the enzyme tafazzin. A mutated tafazzin gene disrupts this post-synthetic remodeling and causes Barth syndrome (BTHS), an X-linked human disease (PMID: 16973164). BTHS patients seem to lack acyl specificity and consequently, many potential cardiolipin species can exist (PMID: 16226238).

Proteins
Phosphatidate cytidylyltransferase 2 (CDS2, O95674); Cardiolipin synthase (CRLS1, Q9UJA2); CDP-diacylglycerol--glycerol-3-phosphate 3-phosphatidyltransferase, mitochondrial (PGS1, Q32NB8); Glycerol-3-phosphate acyltransferase 1, mitochondrial (GPAM, Q9HCL2); Glycerol-3-phosphate dehydrogenase [NAD(+)], cytoplasmic (GPD1, P21695); Phosphatidylglycerophosphatase and protein-tyrosine phosphatase 1 (PTPMT1, Q8WUK0); 1-acyl-sn-glycerol-3-phosphate acyltransferase epsilon (AGPAT5, Q9NUQ2)

Metabolites
Anteisopentadecanoyl-CoA; Anteisotridecanoyl-CoA; CDP-DG(a-13:0/a-15:0); CDP-DG(i-24:0/i-21:0); CL(a-13:0/a-15:0/i-24:0/i-21:0); Coenzyme A; Cytidine monophosphate; Cytidine triphosphate; Dihydroxyacetone phosphate; Glycerol 3-phosphate; Hydrogen Ion; LPA(a-13:0/0:0); NAD; NADH; PA(a-13:0/a-15:0); PG(a-13:0/a-15:0); PGP(a-13:0/a-15:0); Phosphate; Pyrophosphate; Water

Steps
1. NADH + Dihydroxyacetone phosphate + Hydrogen Ion => NAD + Glycerol 3-phosphate; enzyme: Glycerol-3-phosphate dehydrogenase [NAD(+)], cytoplasmic (GPD1)
2. Anteisotridecanoyl-CoA + Glycerol 3-phosphate => Coenzyme A + LPA(a-13:0/0:0); enzyme: Glycerol-3-phosphate acyltransferase 1, mitochondrial (GPAM)
3. Anteisopentadecanoyl-CoA + LPA(a-13:0/0:0) => Coenzyme A + PA(a-13:0/a-15:0); enzyme: 1-acyl-sn-glycerol-3-phosphate acyltransferase epsilon (AGPAT5)
4. Cytidine triphosphate + PA(a-13:0/a-15:0) => CDP-DG(a-13:0/a-15:0) + Pyrophosphate; enzyme: Phosphatidate cytidylyltransferase 2 (CDS2); EC 2.7.7.41
5. CDP-DG(a-13:0/a-15:0) + Glycerol 3-phosphate => Cytidine monophosphate + PGP(a-13:0/a-15:0); enzyme: CDP-diacylglycerol--glycerol-3-phosphate 3-phosphatidyltransferase, mitochondrial (PGS1); EC 2.7.8.5
6. Water + PGP(a-13:0/a-15:0) => PG(a-13:0/a-15:0) + Phosphate; enzyme: Phosphatidylglycerophosphatase and protein-tyrosine phosphatase 1 (PTPMT1)
7. PG(a-13:0/a-15:0) + CDP-DG(i-24:0/i-21:0) => Cytidine monophosphate + CL(a-13:0/a-15:0/i-24:0/i-21:0); enzyme: Cardiolipin synthase (CRLS1)

Linked pathways
Glycolysis via Dihydroxyacetone phosphate

References
PMID 16678169, PMID 21173190, PMID 22409430, PMID 18238778, PMID 16460752, PMID 24549054, PMID 7772607, PMID 14702039, PMID 17974005